KBase model GCF_000196695.1: Oxidative Phosphorylation
Organism: Rhodococcus equi 103S
13 reactions and 28 genes.
The model file names no subsystems; reactions are grouped by the subsystem or pathway that their identifiers have in BiGG, VMH, KEGG or MetaCyc, so a group may be only a fragment of its pathway.

1. hydrogenase (ubiquinone-8: 2 protons) (rxn10118_c0), EC 1.18.99.1
   2 H+ [cytosol] + H2 [cytosol] + Ubiquinone-8 [cytosol] -> 2 H+ [extracellular space] + Ubiquinol-8 [cytosol]
   Genes: (REQ_RS20450 and REQ_RS20455) or REQ_RS04145

2. succinate dehyrdogenase (rxn10126_c0)
   FADH2 + Ubiquinone-8 -> FAD + H+ + Ubiquinol-8  (cytosol)
   Genes: (REQ_RS13295 and REQ_RS13300 and REQ_RS16835 and REQ_RS16840) or REQ_RS16825 or REQ_RS16830

3. quinone reductase (rxn08976_c0), EC 1.6.5.2, 1.6.5.3
   NADH + H+ + 2-Demethylmenaquinone 8 -> NAD + 2-Demethylmenaquinol 8  (cytosol)
   Genes: REQ_RS11775 and REQ_RS01925

4. NAD(P) transhydrogenase (rxn10125_c0), EC 1.6.1.1
   NADH [cytosol] + NADP [cytosol] + 2 H+ [extracellular space] <-> NAD [cytosol] + NADPH [cytosol] + 2 H+ [cytosol]
   Genes: REQ_RS08245 and REQ_RS08255 and REQ_RS08250

5. lactate oxidation (rxn08792_c0), EC 1.1.2.3
   L-Lactate + Ubiquinone-8 -> Pyruvate + Ubiquinol-8  (cytosol)
   Genes: REQ_RS21115

6. formate dehydrogenase (quinone-8: 2 protons) (rxn10114_c0), EC 1.2.2.1
   Formate [cytosol] + 3 H+ [cytosol] + Ubiquinone-8 [cytosol] -> CO2 [cytosol] + 2 H+ [extracellular space] + Ubiquinol-8 [cytosol]
   Genes: REQ_RS06070 and REQ_RS06060 and REQ_RS06065

7. Nitrate reductase (Ubiquinol-8) (rxn10120_c0), EC 1.7.99.4
   2 H+ [cytosol] + Nitrate [cytosol] + Ubiquinol-8 [cytosol] -> H2O [cytosol] + 2 H+ [extracellular space] + Nitrite [cytosol] + Ubiquinone-8 [cytosol]
   Genes: REQ_RS16145 or (REQ_RS02080 and REQ_RS02065 and REQ_RS02075 and REQ_RS02070)

8. Nitrate reductase (Menaquinol-8) (rxn10121_c0)
   2 H+ [cytosol] + Nitrate [cytosol] + Menaquinol 8 [cytosol] <-> H2O [cytosol] + 2 H+ [extracellular space] + Nitrite [cytosol] + Menaquinone 8 [cytosol]
   Genes: (REQ_RS16140 and REQ_RS16135) or REQ_RS16145 or (REQ_RS02080 and REQ_RS02065 and REQ_RS02075 and REQ_RS02070)

9. NADH dehydrogenase (menaquinone-8 & 0 protons) (rxn08971_c0), EC 1.6.5.3
   NADH + H+ + Menaquinone 8 -> NAD + Menaquinol 8  (cytosol)
   Genes: REQ_RS11775 and REQ_RS01925

10. cytochrome oxidase bd (menaquinol-8: 2 protons) (rxn10806_c0)
   0.5 O2 [cytosol] + 2 H+ [cytosol] + Menaquinol 8 [cytosol] -> H2O [cytosol] + 2 H+ [extracellular space] + Menaquinone 8 [cytosol]
   Genes: REQ_RS13840 or REQ_RS04145 or REQ_RS13835 or REQ_RS04150 or REQ_RS16825

11. L-Lactate dehydrogenase (menaquinone) (rxn08793_c0), EC 1.1.2.3
   L-Lactate + Menaquinone 8 -> Pyruvate + Menaquinol 8  (cytosol)
   Genes: REQ_RS21115

12. Hydrogenase (menaquinone8: 2 protons) (rxn10119_c0), EC 1.18.99.1
   2 H+ [cytosol] + H2 [cytosol] + Menaquinone 8 [cytosol] -> 2 H+ [extracellular space] + Menaquinol 8 [cytosol]
   Genes: REQ_RS20450 and REQ_RS20455

13. Hydrogenase (Demethylmenaquinone-8: 2 protons) (rxn10117_c0), EC 1.18.99.1
   2 H+ [cytosol] + H2 [cytosol] + 2-Demethylmenaquinone 8 [cytosol] -> 2 H+ [extracellular space] + 2-Demethylmenaquinol 8 [cytosol]
   Genes: REQ_RS20450 and REQ_RS20455

Genes: REQ_RS20450, REQ_RS20455, REQ_RS04145, REQ_RS13295, REQ_RS13300, REQ_RS16835, REQ_RS16840, REQ_RS16825, REQ_RS16830, REQ_RS11775, REQ_RS01925, REQ_RS08245, REQ_RS08255, REQ_RS08250, REQ_RS21115, REQ_RS06070, REQ_RS06060, REQ_RS06065, REQ_RS16140, REQ_RS16135, REQ_RS16145, REQ_RS02080, REQ_RS02065, REQ_RS02075, REQ_RS02070, REQ_RS13840, REQ_RS13835, REQ_RS04150